Transport in Saccharomyces cerevisiae S288C (part 13 of 35)
Subsystem of ecYeastGEM_batch (CellFactory-ecYeastGEM) (daiki-ida/FastKnock), a genome-scale metabolic model of Saccharomyces cerevisiae S288C. It holds 4745 reactions and 582 genes.
The model file names no subsystems; reactions are grouped by the subsystem or pathway that their identifiers have in BiGG, VMH, KEGG or MetaCyc, so a group may be only a fragment of its pathway.

reaction | equation | compartment | EC | gene rule | PMID
MLCL (2-16:1, 3-16:0, 4-18:1):PC (1-18:1, 2-18:1) acyltransferase, mitochondrial membrane (No1) | monolysocardiolipin (2-16:1, 3-16:0, 4-18:1) [mitochondrial membrane] + phosphatidylcholine (1-18:1, 2-18:1) [mitochondrial membrane] + 8.2305e-06 prot_Q06510 [cytoplasm] => cardiolipin (1-18:1, 2-16:1, 3-16:0, 4-18:1) [mitochondrial membrane] + 1-acylglycerophosphocholine (18:1) [mitochondrial membrane] | several | - | TAZ1 [YPR140W] | -
cardiolipin (1-18:1, 2-16:1, 3-16:0, 4-18:1) [mitochondrial membrane] SLIME rxn | cardiolipin (1-18:1, 2-16:1, 3-16:0, 4-18:1) [mitochondrial membrane] => 1.40594 cardiolipin backbone [mitochondrial membrane] + 0.256429 C16:0 chain [cytoplasm] + 0.254413 C16:1 chain [cytoplasm] + 0.564934 C18:1 chain [cytoplasm] | several | - | - | -
CL (1-18:1, 2-16:1, 3-16:0, 4-18:1) phospholipase (3-position), mitochondrial membrane (No1) | H2O [mitochondrial membrane] + cardiolipin (1-18:1, 2-16:1, 3-16:0, 4-18:1) [mitochondrial membrane] + 1.7253e-06 prot_P53264 [cytoplasm] => H+ [mitochondrial membrane] + palmitate [mitochondrial membrane] + monolysocardiolipin (1-18:1, 2-16:1, 4-18:1) [mitochondrial membrane] | several | - | CLD1 [YGR110W] | -
MLCL (1-18:1, 2-16:1, 4-18:1):PC (1-16:0, 2-16:1) acyltransferase, mitochondrial membrane (No1) | monolysocardiolipin (1-18:1, 2-16:1, 4-18:1) [mitochondrial membrane] + phosphatidylcholine (1-16:0, 2-16:1) [mitochondrial membrane] + 8.2305e-06 prot_Q06510 [cytoplasm] => cardiolipin (1-18:1, 2-16:1, 3-16:1, 4-18:1) [mitochondrial membrane] + 1-acylglycerophosphocholine (16:0) [mitochondrial membrane] | several | - | TAZ1 [YPR140W] | -
cardiolipin (1-18:1, 2-16:1, 3-16:1, 4-18:1) [mitochondrial membrane] SLIME rxn | cardiolipin (1-18:1, 2-16:1, 3-16:1, 4-18:1) [mitochondrial membrane] => 1.40191 cardiolipin backbone [mitochondrial membrane] + 0.508826 C16:1 chain [cytoplasm] + 0.564934 C18:1 chain [cytoplasm] | several | - | - | -
MLCL (2-16:1, 3-16:1, 4-18:1):PC (1-16:0, 2-18:1) acyltransferase, mitochondrial membrane (reversible) (No1) | cardiolipin (1-18:1, 2-16:1, 3-16:1, 4-18:1) [mitochondrial membrane] + 1-acylglycerophosphocholine (16:0) [mitochondrial membrane] + 8.2305e-06 prot_Q06510 [cytoplasm] => monolysocardiolipin (2-16:1, 3-16:1, 4-18:1) [mitochondrial membrane] + phosphatidylcholine (1-16:0, 2-18:1) [mitochondrial membrane] | several | - | TAZ1 [YPR140W] | -
MLCL (2-16:1, 3-16:1, 4-18:1):PC (1-16:0, 2-16:1) acyltransferase, mitochondrial membrane (No1) | monolysocardiolipin (2-16:1, 3-16:1, 4-18:1) [mitochondrial membrane] + phosphatidylcholine (1-16:0, 2-16:1) [mitochondrial membrane] + 8.2305e-06 prot_Q06510 [cytoplasm] => cardiolipin (1-16:1, 2-16:1, 3-16:1, 4-18:1) [mitochondrial membrane] + 1-acylglycerophosphocholine (16:0) [mitochondrial membrane] | several | - | TAZ1 [YPR140W] | -
cardiolipin (1-16:1, 2-16:1, 3-16:1, 4-18:1) [mitochondrial membrane] SLIME rxn | cardiolipin (1-16:1, 2-16:1, 3-16:1, 4-18:1) [mitochondrial membrane] => 1.37386 cardiolipin backbone [mitochondrial membrane] + 0.763239 C16:1 chain [cytoplasm] + 0.282467 C18:1 chain [cytoplasm] | several | - | - | -
MLCL (2-16:1, 3-16:1, 4-18:1):PC (1-16:0, 2-16:1) acyltransferase, mitochondrial membrane (reversible) (No1) | cardiolipin (1-16:1, 2-16:1, 3-16:1, 4-18:1) [mitochondrial membrane] + 1-acylglycerophosphocholine (16:0) [mitochondrial membrane] + 8.2305e-06 prot_Q06510 [cytoplasm] => monolysocardiolipin (2-16:1, 3-16:1, 4-18:1) [mitochondrial membrane] + phosphatidylcholine (1-16:0, 2-16:1) [mitochondrial membrane] | several | - | TAZ1 [YPR140W] | -
MLCL (2-16:1, 3-16:1, 4-18:1):PC (1-16:1, 2-16:1) acyltransferase, mitochondrial membrane (No1) | monolysocardiolipin (2-16:1, 3-16:1, 4-18:1) [mitochondrial membrane] + phosphatidylcholine (1-16:1, 2-16:1) [mitochondrial membrane] + 8.2305e-06 prot_Q06510 [cytoplasm] => cardiolipin (1-16:1, 2-16:1, 3-16:1, 4-18:1) [mitochondrial membrane] + 1-acylglycerophosphocholine (16:1) [mitochondrial membrane] | several | - | TAZ1 [YPR140W] | -
MLCL (2-16:1, 3-16:1, 4-18:1):PC (1-16:1, 2-16:1) acyltransferase, mitochondrial membrane (reversible) (No1) | cardiolipin (1-16:1, 2-16:1, 3-16:1, 4-18:1) [mitochondrial membrane] + 1-acylglycerophosphocholine (16:1) [mitochondrial membrane] + 8.2305e-06 prot_Q06510 [cytoplasm] => monolysocardiolipin (2-16:1, 3-16:1, 4-18:1) [mitochondrial membrane] + phosphatidylcholine (1-16:1, 2-16:1) [mitochondrial membrane] | several | - | TAZ1 [YPR140W] | -
MLCL (2-16:1, 3-16:1, 4-18:1):PC (1-18:0, 2-16:1) acyltransferase, mitochondrial membrane (No1) | monolysocardiolipin (2-16:1, 3-16:1, 4-18:1) [mitochondrial membrane] + phosphatidylcholine (1-18:0, 2-16:1) [mitochondrial membrane] + 8.2305e-06 prot_Q06510 [cytoplasm] => cardiolipin (1-16:1, 2-16:1, 3-16:1, 4-18:1) [mitochondrial membrane] + 1-acylglycerophosphocholine (18:0) [mitochondrial membrane] | several | - | TAZ1 [YPR140W] | -
MLCL (2-16:1, 3-16:1, 4-18:1):PC (1-18:0, 2-16:1) acyltransferase, mitochondrial membrane (reversible) (No1) | cardiolipin (1-16:1, 2-16:1, 3-16:1, 4-18:1) [mitochondrial membrane] + 1-acylglycerophosphocholine (18:0) [mitochondrial membrane] + 8.2305e-06 prot_Q06510 [cytoplasm] => monolysocardiolipin (2-16:1, 3-16:1, 4-18:1) [mitochondrial membrane] + phosphatidylcholine (1-18:0, 2-16:1) [mitochondrial membrane] | several | - | TAZ1 [YPR140W] | -
MLCL (2-16:1, 3-16:1, 4-18:1):PC (1-18:1, 2-16:1) acyltransferase, mitochondrial membrane (No1) | monolysocardiolipin (2-16:1, 3-16:1, 4-18:1) [mitochondrial membrane] + phosphatidylcholine (1-18:1, 2-16:1) [mitochondrial membrane] + 8.2305e-06 prot_Q06510 [cytoplasm] => cardiolipin (1-16:1, 2-16:1, 3-16:1, 4-18:1) [mitochondrial membrane] + 1-acylglycerophosphocholine (18:1) [mitochondrial membrane] | several | - | TAZ1 [YPR140W] | -
MLCL (2-16:1, 3-16:1, 4-18:1):PC (1-18:1, 2-16:1) acyltransferase, mitochondrial membrane (reversible) (No1) | cardiolipin (1-16:1, 2-16:1, 3-16:1, 4-18:1) [mitochondrial membrane] + 1-acylglycerophosphocholine (18:1) [mitochondrial membrane] + 8.2305e-06 prot_Q06510 [cytoplasm] => monolysocardiolipin (2-16:1, 3-16:1, 4-18:1) [mitochondrial membrane] + phosphatidylcholine (1-18:1, 2-16:1) [mitochondrial membrane] | several | - | TAZ1 [YPR140W] | -
MLCL (2-16:1, 3-16:1, 4-18:1):PC (1-16:0, 2-18:1) acyltransferase, mitochondrial membrane (No1) | monolysocardiolipin (2-16:1, 3-16:1, 4-18:1) [mitochondrial membrane] + phosphatidylcholine (1-16:0, 2-18:1) [mitochondrial membrane] + 8.2305e-06 prot_Q06510 [cytoplasm] => cardiolipin (1-18:1, 2-16:1, 3-16:1, 4-18:1) [mitochondrial membrane] + 1-acylglycerophosphocholine (16:0) [mitochondrial membrane] | several | - | TAZ1 [YPR140W] | -
MLCL (2-16:1, 3-16:1, 4-18:1):PC (1-16:1, 2-18:1) acyltransferase, mitochondrial membrane (reversible) (No1) | cardiolipin (1-18:1, 2-16:1, 3-16:1, 4-18:1) [mitochondrial membrane] + 1-acylglycerophosphocholine (16:1) [mitochondrial membrane] + 8.2305e-06 prot_Q06510 [cytoplasm] => monolysocardiolipin (2-16:1, 3-16:1, 4-18:1) [mitochondrial membrane] + phosphatidylcholine (1-16:1, 2-18:1) [mitochondrial membrane] | several | - | TAZ1 [YPR140W] | -
MLCL (2-16:1, 3-16:1, 4-18:1):PC (1-16:1, 2-18:1) acyltransferase, mitochondrial membrane (No1) | monolysocardiolipin (2-16:1, 3-16:1, 4-18:1) [mitochondrial membrane] + phosphatidylcholine (1-16:1, 2-18:1) [mitochondrial membrane] + 8.2305e-06 prot_Q06510 [cytoplasm] => cardiolipin (1-18:1, 2-16:1, 3-16:1, 4-18:1) [mitochondrial membrane] + 1-acylglycerophosphocholine (16:1) [mitochondrial membrane] | several | - | TAZ1 [YPR140W] | -
MLCL (2-16:1, 3-16:1, 4-18:1):PC (1-18:0, 2-18:1) acyltransferase, mitochondrial membrane (reversible) (No1) | cardiolipin (1-18:1, 2-16:1, 3-16:1, 4-18:1) [mitochondrial membrane] + 1-acylglycerophosphocholine (18:0) [mitochondrial membrane] + 8.2305e-06 prot_Q06510 [cytoplasm] => monolysocardiolipin (2-16:1, 3-16:1, 4-18:1) [mitochondrial membrane] + phosphatidylcholine (1-18:0, 2-18:1) [mitochondrial membrane] | several | - | TAZ1 [YPR140W] | -
MLCL (2-16:1, 3-16:1, 4-18:1):PC (1-18:0, 2-18:1) acyltransferase, mitochondrial membrane (No1) | monolysocardiolipin (2-16:1, 3-16:1, 4-18:1) [mitochondrial membrane] + phosphatidylcholine (1-18:0, 2-18:1) [mitochondrial membrane] + 8.2305e-06 prot_Q06510 [cytoplasm] => cardiolipin (1-18:1, 2-16:1, 3-16:1, 4-18:1) [mitochondrial membrane] + 1-acylglycerophosphocholine (18:0) [mitochondrial membrane] | several | - | TAZ1 [YPR140W] | -
MLCL (2-16:1, 3-16:1, 4-18:1):PC (1-18:1, 2-18:1) acyltransferase, mitochondrial membrane (reversible) (No1) | cardiolipin (1-18:1, 2-16:1, 3-16:1, 4-18:1) [mitochondrial membrane] + 1-acylglycerophosphocholine (18:1) [mitochondrial membrane] + 8.2305e-06 prot_Q06510 [cytoplasm] => monolysocardiolipin (2-16:1, 3-16:1, 4-18:1) [mitochondrial membrane] + phosphatidylcholine (1-18:1, 2-18:1) [mitochondrial membrane] | several | - | TAZ1 [YPR140W] | -
MLCL (2-16:1, 3-16:1, 4-18:1):PC (1-18:1, 2-18:1) acyltransferase, mitochondrial membrane (No1) | monolysocardiolipin (2-16:1, 3-16:1, 4-18:1) [mitochondrial membrane] + phosphatidylcholine (1-18:1, 2-18:1) [mitochondrial membrane] + 8.2305e-06 prot_Q06510 [cytoplasm] => cardiolipin (1-18:1, 2-16:1, 3-16:1, 4-18:1) [mitochondrial membrane] + 1-acylglycerophosphocholine (18:1) [mitochondrial membrane] | several | - | TAZ1 [YPR140W] | -
MLCL (1-18:1, 2-16:1, 4-18:1):PC (1-16:0, 2-16:1) acyltransferase, mitochondrial membrane (reversible) (No1) | cardiolipin (1-18:1, 2-16:1, 3-16:1, 4-18:1) [mitochondrial membrane] + 1-acylglycerophosphocholine (16:0) [mitochondrial membrane] + 8.2305e-06 prot_Q06510 [cytoplasm] => monolysocardiolipin (1-18:1, 2-16:1, 4-18:1) [mitochondrial membrane] + phosphatidylcholine (1-16:0, 2-16:1) [mitochondrial membrane] | several | - | TAZ1 [YPR140W] | -
MLCL (1-18:1, 2-16:1, 4-18:1):PC (1-16:1, 2-16:1) acyltransferase, mitochondrial membrane (No1) | monolysocardiolipin (1-18:1, 2-16:1, 4-18:1) [mitochondrial membrane] + phosphatidylcholine (1-16:1, 2-16:1) [mitochondrial membrane] + 8.2305e-06 prot_Q06510 [cytoplasm] => cardiolipin (1-18:1, 2-16:1, 3-16:1, 4-18:1) [mitochondrial membrane] + 1-acylglycerophosphocholine (16:1) [mitochondrial membrane] | several | - | TAZ1 [YPR140W] | -
MLCL (1-18:1, 2-16:1, 4-18:1):PC (1-16:1, 2-16:1) acyltransferase, mitochondrial membrane (reversible) (No1) | cardiolipin (1-18:1, 2-16:1, 3-16:1, 4-18:1) [mitochondrial membrane] + 1-acylglycerophosphocholine (16:1) [mitochondrial membrane] + 8.2305e-06 prot_Q06510 [cytoplasm] => monolysocardiolipin (1-18:1, 2-16:1, 4-18:1) [mitochondrial membrane] + phosphatidylcholine (1-16:1, 2-16:1) [mitochondrial membrane] | several | - | TAZ1 [YPR140W] | -
MLCL (1-18:1, 2-16:1, 4-18:1):PC (1-18:0, 2-16:1) acyltransferase, mitochondrial membrane (No1) | monolysocardiolipin (1-18:1, 2-16:1, 4-18:1) [mitochondrial membrane] + phosphatidylcholine (1-18:0, 2-16:1) [mitochondrial membrane] + 8.2305e-06 prot_Q06510 [cytoplasm] => cardiolipin (1-18:1, 2-16:1, 3-16:1, 4-18:1) [mitochondrial membrane] + 1-acylglycerophosphocholine (18:0) [mitochondrial membrane] | several | - | TAZ1 [YPR140W] | -
MLCL (1-18:1, 2-16:1, 4-18:1):PC (1-18:0, 2-16:1) acyltransferase, mitochondrial membrane (reversible) (No1) | cardiolipin (1-18:1, 2-16:1, 3-16:1, 4-18:1) [mitochondrial membrane] + 1-acylglycerophosphocholine (18:0) [mitochondrial membrane] + 8.2305e-06 prot_Q06510 [cytoplasm] => monolysocardiolipin (1-18:1, 2-16:1, 4-18:1) [mitochondrial membrane] + phosphatidylcholine (1-18:0, 2-16:1) [mitochondrial membrane] | several | - | TAZ1 [YPR140W] | -
MLCL (1-18:1, 2-16:1, 4-18:1):PC (1-18:1, 2-16:1) acyltransferase, mitochondrial membrane (No1) | monolysocardiolipin (1-18:1, 2-16:1, 4-18:1) [mitochondrial membrane] + phosphatidylcholine (1-18:1, 2-16:1) [mitochondrial membrane] + 8.2305e-06 prot_Q06510 [cytoplasm] => cardiolipin (1-18:1, 2-16:1, 3-16:1, 4-18:1) [mitochondrial membrane] + 1-acylglycerophosphocholine (18:1) [mitochondrial membrane] | several | - | TAZ1 [YPR140W] | -
MLCL (1-18:1, 2-16:1, 4-18:1):PC (1-18:1, 2-16:1) acyltransferase, mitochondrial membrane (reversible) (No1) | cardiolipin (1-18:1, 2-16:1, 3-16:1, 4-18:1) [mitochondrial membrane] + 1-acylglycerophosphocholine (18:1) [mitochondrial membrane] + 8.2305e-06 prot_Q06510 [cytoplasm] => monolysocardiolipin (1-18:1, 2-16:1, 4-18:1) [mitochondrial membrane] + phosphatidylcholine (1-18:1, 2-16:1) [mitochondrial membrane] | several | - | TAZ1 [YPR140W] | -
MLCL (1-18:1, 2-16:1, 4-18:1):PC (1-16:0, 2-18:1) acyltransferase, mitochondrial membrane (No1) | monolysocardiolipin (1-18:1, 2-16:1, 4-18:1) [mitochondrial membrane] + phosphatidylcholine (1-16:0, 2-18:1) [mitochondrial membrane] + 8.2305e-06 prot_Q06510 [cytoplasm] => 1-acylglycerophosphocholine (16:0) [mitochondrial membrane] + cardiolipin (1-18:1, 2-16:1, 3-18:1, 4-18:1) [mitochondrial membrane] | several | - | TAZ1 [YPR140W] | -
MLCL (2-16:1, 3-16:0, 4-16:1):PC (1-16:0, 2-16:1) acyltransferase, mitochondrial membrane (reversible) (No1) | cardiolipin (1-16:1, 2-16:1, 3-16:0, 4-16:1) [mitochondrial membrane] + 1-acylglycerophosphocholine (16:0) [mitochondrial membrane] + 8.2305e-06 prot_Q06510 [cytoplasm] => monolysocardiolipin (2-16:1, 3-16:0, 4-16:1) [mitochondrial membrane] + phosphatidylcholine (1-16:0, 2-16:1) [mitochondrial membrane] | several | - | TAZ1 [YPR140W] | -
MLCL (2-16:1, 3-16:0, 4-16:1):PC (1-16:1, 2-16:1) acyltransferase, mitochondrial membrane (No1) | monolysocardiolipin (2-16:1, 3-16:0, 4-16:1) [mitochondrial membrane] + phosphatidylcholine (1-16:1, 2-16:1) [mitochondrial membrane] + 8.2305e-06 prot_Q06510 [cytoplasm] => cardiolipin (1-16:1, 2-16:1, 3-16:0, 4-16:1) [mitochondrial membrane] + 1-acylglycerophosphocholine (16:1) [mitochondrial membrane] | several | - | TAZ1 [YPR140W] | -
MLCL (2-16:1, 3-16:0, 4-16:1):PC (1-16:1, 2-16:1) acyltransferase, mitochondrial membrane (reversible) (No1) | cardiolipin (1-16:1, 2-16:1, 3-16:0, 4-16:1) [mitochondrial membrane] + 1-acylglycerophosphocholine (16:1) [mitochondrial membrane] + 8.2305e-06 prot_Q06510 [cytoplasm] => monolysocardiolipin (2-16:1, 3-16:0, 4-16:1) [mitochondrial membrane] + phosphatidylcholine (1-16:1, 2-16:1) [mitochondrial membrane] | several | - | TAZ1 [YPR140W] | -
MLCL (2-16:1, 3-16:0, 4-16:1):PC (1-18:0, 2-16:1) acyltransferase, mitochondrial membrane (No1) | monolysocardiolipin (2-16:1, 3-16:0, 4-16:1) [mitochondrial membrane] + phosphatidylcholine (1-18:0, 2-16:1) [mitochondrial membrane] + 8.2305e-06 prot_Q06510 [cytoplasm] => cardiolipin (1-16:1, 2-16:1, 3-16:0, 4-16:1) [mitochondrial membrane] + 1-acylglycerophosphocholine (18:0) [mitochondrial membrane] | several | - | TAZ1 [YPR140W] | -
MLCL (2-16:1, 3-16:0, 4-16:1):PC (1-18:0, 2-16:1) acyltransferase, mitochondrial membrane (reversible) (No1) | cardiolipin (1-16:1, 2-16:1, 3-16:0, 4-16:1) [mitochondrial membrane] + 1-acylglycerophosphocholine (18:0) [mitochondrial membrane] + 8.2305e-06 prot_Q06510 [cytoplasm] => monolysocardiolipin (2-16:1, 3-16:0, 4-16:1) [mitochondrial membrane] + phosphatidylcholine (1-18:0, 2-16:1) [mitochondrial membrane] | several | - | TAZ1 [YPR140W] | -
MLCL (2-16:1, 3-16:0, 4-16:1):PC (1-18:1, 2-16:1) acyltransferase, mitochondrial membrane (No1) | monolysocardiolipin (2-16:1, 3-16:0, 4-16:1) [mitochondrial membrane] + phosphatidylcholine (1-18:1, 2-16:1) [mitochondrial membrane] + 8.2305e-06 prot_Q06510 [cytoplasm] => cardiolipin (1-16:1, 2-16:1, 3-16:0, 4-16:1) [mitochondrial membrane] + 1-acylglycerophosphocholine (18:1) [mitochondrial membrane] | several | - | TAZ1 [YPR140W] | -
MLCL (2-16:1, 3-16:0, 4-16:1):PC (1-18:1, 2-16:1) acyltransferase, mitochondrial membrane (reversible) (No1) | cardiolipin (1-16:1, 2-16:1, 3-16:0, 4-16:1) [mitochondrial membrane] + 1-acylglycerophosphocholine (18:1) [mitochondrial membrane] + 8.2305e-06 prot_Q06510 [cytoplasm] => monolysocardiolipin (2-16:1, 3-16:0, 4-16:1) [mitochondrial membrane] + phosphatidylcholine (1-18:1, 2-16:1) [mitochondrial membrane] | several | - | TAZ1 [YPR140W] | -
MLCL (2-16:1, 3-16:0, 4-16:1):PC (1-16:0, 2-18:1) acyltransferase, mitochondrial membrane (No1) | monolysocardiolipin (2-16:1, 3-16:0, 4-16:1) [mitochondrial membrane] + phosphatidylcholine (1-16:0, 2-18:1) [mitochondrial membrane] + 8.2305e-06 prot_Q06510 [cytoplasm] => cardiolipin (1-18:1, 2-16:1, 3-16:0, 4-16:1) [mitochondrial membrane] + 1-acylglycerophosphocholine (16:0) [mitochondrial membrane] | several | - | TAZ1 [YPR140W] | -
MLCL (2-16:1, 3-16:0, 4-16:1):PC (1-16:0, 2-18:1) acyltransferase, mitochondrial membrane (reversible) (No1) | cardiolipin (1-18:1, 2-16:1, 3-16:0, 4-16:1) [mitochondrial membrane] + 1-acylglycerophosphocholine (16:0) [mitochondrial membrane] + 8.2305e-06 prot_Q06510 [cytoplasm] => monolysocardiolipin (2-16:1, 3-16:0, 4-16:1) [mitochondrial membrane] + phosphatidylcholine (1-16:0, 2-18:1) [mitochondrial membrane] | several | - | TAZ1 [YPR140W] | -
MLCL (2-16:1, 3-16:0, 4-16:1):PC (1-16:1, 2-18:1) acyltransferase, mitochondrial membrane (No1) | monolysocardiolipin (2-16:1, 3-16:0, 4-16:1) [mitochondrial membrane] + phosphatidylcholine (1-16:1, 2-18:1) [mitochondrial membrane] + 8.2305e-06 prot_Q06510 [cytoplasm] => cardiolipin (1-18:1, 2-16:1, 3-16:0, 4-16:1) [mitochondrial membrane] + 1-acylglycerophosphocholine (16:1) [mitochondrial membrane] | several | - | TAZ1 [YPR140W] | -
MLCL (2-16:1, 3-16:0, 4-16:1):PC (1-16:1, 2-18:1) acyltransferase, mitochondrial membrane (reversible) (No1) | cardiolipin (1-18:1, 2-16:1, 3-16:0, 4-16:1) [mitochondrial membrane] + 1-acylglycerophosphocholine (16:1) [mitochondrial membrane] + 8.2305e-06 prot_Q06510 [cytoplasm] => monolysocardiolipin (2-16:1, 3-16:0, 4-16:1) [mitochondrial membrane] + phosphatidylcholine (1-16:1, 2-18:1) [mitochondrial membrane] | several | - | TAZ1 [YPR140W] | -
MLCL (2-16:1, 3-16:0, 4-16:1):PC (1-18:0, 2-18:1) acyltransferase, mitochondrial membrane (No1) | monolysocardiolipin (2-16:1, 3-16:0, 4-16:1) [mitochondrial membrane] + phosphatidylcholine (1-18:0, 2-18:1) [mitochondrial membrane] + 8.2305e-06 prot_Q06510 [cytoplasm] => cardiolipin (1-18:1, 2-16:1, 3-16:0, 4-16:1) [mitochondrial membrane] + 1-acylglycerophosphocholine (18:0) [mitochondrial membrane] | several | - | TAZ1 [YPR140W] | -
MLCL (2-16:1, 3-16:0, 4-16:1):PC (1-18:0, 2-18:1) acyltransferase, mitochondrial membrane (reversible) (No1) | cardiolipin (1-18:1, 2-16:1, 3-16:0, 4-16:1) [mitochondrial membrane] + 1-acylglycerophosphocholine (18:0) [mitochondrial membrane] + 8.2305e-06 prot_Q06510 [cytoplasm] => monolysocardiolipin (2-16:1, 3-16:0, 4-16:1) [mitochondrial membrane] + phosphatidylcholine (1-18:0, 2-18:1) [mitochondrial membrane] | several | - | TAZ1 [YPR140W] | -
phosphatidylcholine (1-18:0, 2-18:1) transport, ER membrane-mitochondrial membrane (reversible) | phosphatidylcholine (1-18:0, 2-18:1) [mitochondrial membrane] => phosphatidylcholine (1-18:0, 2-18:1) [endoplasmic reticulum membrane] | several | - | - | -
phosphatidylcholine (1-18:0, 2-18:1) [endoplasmic reticulum membrane] SLIME rxn | phosphatidylcholine (1-18:0, 2-18:1) [endoplasmic reticulum membrane] => 0.772143 phosphatidylcholine backbone [endoplasmic reticulum membrane] + 0.284483 C18:0 chain [cytoplasm] + 0.282467 C18:1 chain [cytoplasm] | several | - | - | -
phosphatidylcholine (1-18:0, 2-18:1) transport, ER membrane-lipid particle | phosphatidylcholine (1-18:0, 2-18:1) [endoplasmic reticulum membrane] => phosphatidylcholine (1-18:0, 2-18:1) [lipid particle] | several | - | - | -
phosphatidylcholine (1-18:0, 2-18:1) transport, ER membrane-lipid particle (reversible) | phosphatidylcholine (1-18:0, 2-18:1) [lipid particle] => phosphatidylcholine (1-18:0, 2-18:1) [endoplasmic reticulum membrane] | several | - | - | -
phosphatidylcholine (1-18:0, 2-18:1) transport, ER membrane-mitochondrial membrane | phosphatidylcholine (1-18:0, 2-18:1) [endoplasmic reticulum membrane] => phosphatidylcholine (1-18:0, 2-18:1) [mitochondrial membrane] | several | - | - | -
MLCL (2-16:1, 3-16:0, 4-18:1):PC (1-18:0, 2-18:1) acyltransferase, mitochondrial membrane (No1) | monolysocardiolipin (2-16:1, 3-16:0, 4-18:1) [mitochondrial membrane] + phosphatidylcholine (1-18:0, 2-18:1) [mitochondrial membrane] + 8.2305e-06 prot_Q06510 [cytoplasm] => cardiolipin (1-18:1, 2-16:1, 3-16:0, 4-18:1) [mitochondrial membrane] + 1-acylglycerophosphocholine (18:0) [mitochondrial membrane] | several | - | TAZ1 [YPR140W] | -
MLCL (2-16:1, 3-16:0, 4-18:1):PC (1-16:0, 2-18:1) acyltransferase, mitochondrial membrane (reversible) (No1) | cardiolipin (1-18:1, 2-16:1, 3-16:0, 4-18:1) [mitochondrial membrane] + 1-acylglycerophosphocholine (16:0) [mitochondrial membrane] + 8.2305e-06 prot_Q06510 [cytoplasm] => monolysocardiolipin (2-16:1, 3-16:0, 4-18:1) [mitochondrial membrane] + phosphatidylcholine (1-16:0, 2-18:1) [mitochondrial membrane] | several | - | TAZ1 [YPR140W] | -
MLCL (2-16:1, 3-16:0, 4-18:1):PC (1-16:0, 2-16:1) acyltransferase, mitochondrial membrane (No1) | monolysocardiolipin (2-16:1, 3-16:0, 4-18:1) [mitochondrial membrane] + phosphatidylcholine (1-16:0, 2-16:1) [mitochondrial membrane] + 8.2305e-06 prot_Q06510 [cytoplasm] => cardiolipin (1-16:1, 2-16:1, 3-16:0, 4-18:1) [mitochondrial membrane] + 1-acylglycerophosphocholine (16:0) [mitochondrial membrane] | several | - | TAZ1 [YPR140W] | -
cardiolipin (1-16:1, 2-16:1, 3-16:0, 4-18:1) [mitochondrial membrane] SLIME rxn | cardiolipin (1-16:1, 2-16:1, 3-16:0, 4-18:1) [mitochondrial membrane] => 1.37789 cardiolipin backbone [mitochondrial membrane] + 0.256429 C16:0 chain [cytoplasm] + 0.508826 C16:1 chain [cytoplasm] + 0.282467 C18:1 chain [cytoplasm] | several | - | - | -
CL (1-16:1, 2-16:1, 3-16:0, 4-18:1) phospholipase (3-position), mitochondrial membrane (No1) | H2O [mitochondrial membrane] + cardiolipin (1-16:1, 2-16:1, 3-16:0, 4-18:1) [mitochondrial membrane] + 1.7253e-06 prot_P53264 [cytoplasm] => H+ [mitochondrial membrane] + palmitate [mitochondrial membrane] + monolysocardiolipin (1-16:1, 2-16:1, 4-18:1) [mitochondrial membrane] | several | - | CLD1 [YGR110W] | -
MLCL (1-16:1, 2-16:1, 4-18:1):PC (1-16:0, 2-16:1) acyltransferase, mitochondrial membrane (No1) | monolysocardiolipin (1-16:1, 2-16:1, 4-18:1) [mitochondrial membrane] + phosphatidylcholine (1-16:0, 2-16:1) [mitochondrial membrane] + 8.2305e-06 prot_Q06510 [cytoplasm] => cardiolipin (1-16:1, 2-16:1, 3-16:1, 4-18:1) [mitochondrial membrane] + 1-acylglycerophosphocholine (16:0) [mitochondrial membrane] | several | - | TAZ1 [YPR140W] | -
MLCL (1-16:1, 2-16:1, 4-18:1):PC (1-16:0, 2-16:1) acyltransferase, mitochondrial membrane (reversible) (No1) | cardiolipin (1-16:1, 2-16:1, 3-16:1, 4-18:1) [mitochondrial membrane] + 1-acylglycerophosphocholine (16:0) [mitochondrial membrane] + 8.2305e-06 prot_Q06510 [cytoplasm] => monolysocardiolipin (1-16:1, 2-16:1, 4-18:1) [mitochondrial membrane] + phosphatidylcholine (1-16:0, 2-16:1) [mitochondrial membrane] | several | - | TAZ1 [YPR140W] | -
MLCL (1-16:1, 2-16:1, 4-18:1):PC (1-16:1, 2-16:1) acyltransferase, mitochondrial membrane (No1) | monolysocardiolipin (1-16:1, 2-16:1, 4-18:1) [mitochondrial membrane] + phosphatidylcholine (1-16:1, 2-16:1) [mitochondrial membrane] + 8.2305e-06 prot_Q06510 [cytoplasm] => cardiolipin (1-16:1, 2-16:1, 3-16:1, 4-18:1) [mitochondrial membrane] + 1-acylglycerophosphocholine (16:1) [mitochondrial membrane] | several | - | TAZ1 [YPR140W] | -
MLCL (1-16:1, 2-16:1, 4-18:1):PC (1-16:1, 2-16:1) acyltransferase, mitochondrial membrane (reversible) (No1) | cardiolipin (1-16:1, 2-16:1, 3-16:1, 4-18:1) [mitochondrial membrane] + 1-acylglycerophosphocholine (16:1) [mitochondrial membrane] + 8.2305e-06 prot_Q06510 [cytoplasm] => monolysocardiolipin (1-16:1, 2-16:1, 4-18:1) [mitochondrial membrane] + phosphatidylcholine (1-16:1, 2-16:1) [mitochondrial membrane] | several | - | TAZ1 [YPR140W] | -
MLCL (1-16:1, 2-16:1, 4-18:1):PC (1-18:0, 2-16:1) acyltransferase, mitochondrial membrane (No1) | monolysocardiolipin (1-16:1, 2-16:1, 4-18:1) [mitochondrial membrane] + phosphatidylcholine (1-18:0, 2-16:1) [mitochondrial membrane] + 8.2305e-06 prot_Q06510 [cytoplasm] => cardiolipin (1-16:1, 2-16:1, 3-16:1, 4-18:1) [mitochondrial membrane] + 1-acylglycerophosphocholine (18:0) [mitochondrial membrane] | several | - | TAZ1 [YPR140W] | -
MLCL (1-16:1, 2-16:1, 4-18:1):PC (1-18:0, 2-16:1) acyltransferase, mitochondrial membrane (reversible) (No1) | cardiolipin (1-16:1, 2-16:1, 3-16:1, 4-18:1) [mitochondrial membrane] + 1-acylglycerophosphocholine (18:0) [mitochondrial membrane] + 8.2305e-06 prot_Q06510 [cytoplasm] => monolysocardiolipin (1-16:1, 2-16:1, 4-18:1) [mitochondrial membrane] + phosphatidylcholine (1-18:0, 2-16:1) [mitochondrial membrane] | several | - | TAZ1 [YPR140W] | -
MLCL (1-16:1, 2-16:1, 4-18:1):PC (1-18:1, 2-16:1) acyltransferase, mitochondrial membrane (No1) | monolysocardiolipin (1-16:1, 2-16:1, 4-18:1) [mitochondrial membrane] + phosphatidylcholine (1-18:1, 2-16:1) [mitochondrial membrane] + 8.2305e-06 prot_Q06510 [cytoplasm] => cardiolipin (1-16:1, 2-16:1, 3-16:1, 4-18:1) [mitochondrial membrane] + 1-acylglycerophosphocholine (18:1) [mitochondrial membrane] | several | - | TAZ1 [YPR140W] | -
MLCL (1-16:1, 2-16:1, 4-18:1):PC (1-18:1, 2-16:1) acyltransferase, mitochondrial membrane (reversible) (No1) | cardiolipin (1-16:1, 2-16:1, 3-16:1, 4-18:1) [mitochondrial membrane] + 1-acylglycerophosphocholine (18:1) [mitochondrial membrane] + 8.2305e-06 prot_Q06510 [cytoplasm] => monolysocardiolipin (1-16:1, 2-16:1, 4-18:1) [mitochondrial membrane] + phosphatidylcholine (1-18:1, 2-16:1) [mitochondrial membrane] | several | - | TAZ1 [YPR140W] | -
MLCL (1-16:1, 2-16:1, 4-18:1):PC (1-16:0, 2-18:1) acyltransferase, mitochondrial membrane (No1) | monolysocardiolipin (1-16:1, 2-16:1, 4-18:1) [mitochondrial membrane] + phosphatidylcholine (1-16:0, 2-18:1) [mitochondrial membrane] + 8.2305e-06 prot_Q06510 [cytoplasm] => 1-acylglycerophosphocholine (16:0) [mitochondrial membrane] + cardiolipin (1-16:1, 2-16:1, 3-18:1, 4-18:1) [mitochondrial membrane] | several | - | TAZ1 [YPR140W] | -
MLCL (2-16:1, 3-16:0, 4-18:1):PC (1-16:0, 2-16:1) acyltransferase, mitochondrial membrane (reversible) (No1) | cardiolipin (1-16:1, 2-16:1, 3-16:0, 4-18:1) [mitochondrial membrane] + 1-acylglycerophosphocholine (16:0) [mitochondrial membrane] + 8.2305e-06 prot_Q06510 [cytoplasm] => monolysocardiolipin (2-16:1, 3-16:0, 4-18:1) [mitochondrial membrane] + phosphatidylcholine (1-16:0, 2-16:1) [mitochondrial membrane] | several | - | TAZ1 [YPR140W] | -
MLCL (2-16:1, 3-16:0, 4-18:1):PC (1-16:1, 2-16:1) acyltransferase, mitochondrial membrane (No1) | monolysocardiolipin (2-16:1, 3-16:0, 4-18:1) [mitochondrial membrane] + phosphatidylcholine (1-16:1, 2-16:1) [mitochondrial membrane] + 8.2305e-06 prot_Q06510 [cytoplasm] => cardiolipin (1-16:1, 2-16:1, 3-16:0, 4-18:1) [mitochondrial membrane] + 1-acylglycerophosphocholine (16:1) [mitochondrial membrane] | several | - | TAZ1 [YPR140W] | -
MLCL (2-16:1, 3-16:0, 4-18:1):PC (1-16:1, 2-16:1) acyltransferase, mitochondrial membrane (reversible) (No1) | cardiolipin (1-16:1, 2-16:1, 3-16:0, 4-18:1) [mitochondrial membrane] + 1-acylglycerophosphocholine (16:1) [mitochondrial membrane] + 8.2305e-06 prot_Q06510 [cytoplasm] => monolysocardiolipin (2-16:1, 3-16:0, 4-18:1) [mitochondrial membrane] + phosphatidylcholine (1-16:1, 2-16:1) [mitochondrial membrane] | several | - | TAZ1 [YPR140W] | -
MLCL (2-16:1, 3-16:0, 4-18:1):PC (1-18:0, 2-16:1) acyltransferase, mitochondrial membrane (No1) | monolysocardiolipin (2-16:1, 3-16:0, 4-18:1) [mitochondrial membrane] + phosphatidylcholine (1-18:0, 2-16:1) [mitochondrial membrane] + 8.2305e-06 prot_Q06510 [cytoplasm] => cardiolipin (1-16:1, 2-16:1, 3-16:0, 4-18:1) [mitochondrial membrane] + 1-acylglycerophosphocholine (18:0) [mitochondrial membrane] | several | - | TAZ1 [YPR140W] | -
MLCL (2-16:1, 3-16:0, 4-18:1):PC (1-18:0, 2-16:1) acyltransferase, mitochondrial membrane (reversible) (No1) | cardiolipin (1-16:1, 2-16:1, 3-16:0, 4-18:1) [mitochondrial membrane] + 1-acylglycerophosphocholine (18:0) [mitochondrial membrane] + 8.2305e-06 prot_Q06510 [cytoplasm] => monolysocardiolipin (2-16:1, 3-16:0, 4-18:1) [mitochondrial membrane] + phosphatidylcholine (1-18:0, 2-16:1) [mitochondrial membrane] | several | - | TAZ1 [YPR140W] | -
MLCL (2-16:1, 3-16:0, 4-18:1):PC (1-18:1, 2-16:1) acyltransferase, mitochondrial membrane (No1) | monolysocardiolipin (2-16:1, 3-16:0, 4-18:1) [mitochondrial membrane] + phosphatidylcholine (1-18:1, 2-16:1) [mitochondrial membrane] + 8.2305e-06 prot_Q06510 [cytoplasm] => cardiolipin (1-16:1, 2-16:1, 3-16:0, 4-18:1) [mitochondrial membrane] + 1-acylglycerophosphocholine (18:1) [mitochondrial membrane] | several | - | TAZ1 [YPR140W] | -
MLCL (2-16:1, 3-16:0, 4-18:1):PC (1-18:1, 2-16:1) acyltransferase, mitochondrial membrane (reversible) (No1) | cardiolipin (1-16:1, 2-16:1, 3-16:0, 4-18:1) [mitochondrial membrane] + 1-acylglycerophosphocholine (18:1) [mitochondrial membrane] + 8.2305e-06 prot_Q06510 [cytoplasm] => monolysocardiolipin (2-16:1, 3-16:0, 4-18:1) [mitochondrial membrane] + phosphatidylcholine (1-18:1, 2-16:1) [mitochondrial membrane] | several | - | TAZ1 [YPR140W] | -
MLCL (2-16:1, 3-16:0, 4-18:1):PC (1-16:0, 2-18:1) acyltransferase, mitochondrial membrane (No1) | monolysocardiolipin (2-16:1, 3-16:0, 4-18:1) [mitochondrial membrane] + phosphatidylcholine (1-16:0, 2-18:1) [mitochondrial membrane] + 8.2305e-06 prot_Q06510 [cytoplasm] => cardiolipin (1-18:1, 2-16:1, 3-16:0, 4-18:1) [mitochondrial membrane] + 1-acylglycerophosphocholine (16:0) [mitochondrial membrane] | several | - | TAZ1 [YPR140W] | -
MLCL (2-16:1, 3-16:0, 4-18:1):PC (1-16:1, 2-18:1) acyltransferase, mitochondrial membrane (reversible) (No1) | cardiolipin (1-18:1, 2-16:1, 3-16:0, 4-18:1) [mitochondrial membrane] + 1-acylglycerophosphocholine (16:1) [mitochondrial membrane] + 8.2305e-06 prot_Q06510 [cytoplasm] => monolysocardiolipin (2-16:1, 3-16:0, 4-18:1) [mitochondrial membrane] + phosphatidylcholine (1-16:1, 2-18:1) [mitochondrial membrane] | several | - | TAZ1 [YPR140W] | -
MLCL (2-16:1, 3-16:0, 4-18:1):PC (1-16:1, 2-18:1) acyltransferase, mitochondrial membrane (No1) | monolysocardiolipin (2-16:1, 3-16:0, 4-18:1) [mitochondrial membrane] + phosphatidylcholine (1-16:1, 2-18:1) [mitochondrial membrane] + 8.2305e-06 prot_Q06510 [cytoplasm] => cardiolipin (1-18:1, 2-16:1, 3-16:0, 4-18:1) [mitochondrial membrane] + 1-acylglycerophosphocholine (16:1) [mitochondrial membrane] | several | - | TAZ1 [YPR140W] | -
MLCL (2-16:1, 3-16:0, 4-18:1):PC (1-18:0, 2-18:1) acyltransferase, mitochondrial membrane (reversible) (No1) | cardiolipin (1-18:1, 2-16:1, 3-16:0, 4-18:1) [mitochondrial membrane] + 1-acylglycerophosphocholine (18:0) [mitochondrial membrane] + 8.2305e-06 prot_Q06510 [cytoplasm] => monolysocardiolipin (2-16:1, 3-16:0, 4-18:1) [mitochondrial membrane] + phosphatidylcholine (1-18:0, 2-18:1) [mitochondrial membrane] | several | - | TAZ1 [YPR140W] | -
MLCL (2-18:1, 3-16:0, 4-16:1):PC (1-18:0, 2-18:1) acyltransferase, mitochondrial membrane (No1) | monolysocardiolipin (2-18:1, 3-16:0, 4-16:1) [mitochondrial membrane] + phosphatidylcholine (1-18:0, 2-18:1) [mitochondrial membrane] + 8.2305e-06 prot_Q06510 [cytoplasm] => 1-acylglycerophosphocholine (18:0) [mitochondrial membrane] + cardiolipin (1-18:1, 2-18:1, 3-16:0, 4-16:1) [mitochondrial membrane] | several | - | TAZ1 [YPR140W] | -
MLCL (2-18:1, 3-16:0, 4-16:1):PC (1-18:0, 2-16:1) acyltransferase, mitochondrial membrane (reversible) (No1) | cardiolipin (1-16:1, 2-18:1, 3-16:0, 4-16:1) [mitochondrial membrane] + 1-acylglycerophosphocholine (18:0) [mitochondrial membrane] + 8.2305e-06 prot_Q06510 [cytoplasm] => monolysocardiolipin (2-18:1, 3-16:0, 4-16:1) [mitochondrial membrane] + phosphatidylcholine (1-18:0, 2-16:1) [mitochondrial membrane] | several | - | TAZ1 [YPR140W] | -
MLCL (2-18:1, 3-16:0, 4-16:1):PC (1-16:0, 2-16:1) acyltransferase, mitochondrial membrane (No1) | monolysocardiolipin (2-18:1, 3-16:0, 4-16:1) [mitochondrial membrane] + phosphatidylcholine (1-16:0, 2-16:1) [mitochondrial membrane] + 8.2305e-06 prot_Q06510 [cytoplasm] => cardiolipin (1-16:1, 2-18:1, 3-16:0, 4-16:1) [mitochondrial membrane] + 1-acylglycerophosphocholine (16:0) [mitochondrial membrane] | several | - | TAZ1 [YPR140W] | -
cardiolipin (1-16:1, 2-18:1, 3-16:0, 4-16:1) [mitochondrial membrane] SLIME rxn | cardiolipin (1-16:1, 2-18:1, 3-16:0, 4-16:1) [mitochondrial membrane] => 1.37789 cardiolipin backbone [mitochondrial membrane] + 0.256429 C16:0 chain [cytoplasm] + 0.508826 C16:1 chain [cytoplasm] + 0.282467 C18:1 chain [cytoplasm] | several | - | - | -
CL (1-16:1, 2-18:1, 3-16:0, 4-16:1) phospholipase (3-position), mitochondrial membrane (No1) | H2O [mitochondrial membrane] + cardiolipin (1-16:1, 2-18:1, 3-16:0, 4-16:1) [mitochondrial membrane] + 1.7253e-06 prot_P53264 [cytoplasm] => H+ [mitochondrial membrane] + palmitate [mitochondrial membrane] + monolysocardiolipin (1-16:1, 2-18:1, 4-16:1) [mitochondrial membrane] | several | - | CLD1 [YGR110W] | -
MLCL (1-16:1, 2-18:1, 4-16:1):PC (1-16:0, 2-16:1) acyltransferase, mitochondrial membrane (No1) | monolysocardiolipin (1-16:1, 2-18:1, 4-16:1) [mitochondrial membrane] + phosphatidylcholine (1-16:0, 2-16:1) [mitochondrial membrane] + 8.2305e-06 prot_Q06510 [cytoplasm] => cardiolipin (1-16:1, 2-18:1, 3-16:1, 4-16:1) [mitochondrial membrane] + 1-acylglycerophosphocholine (16:0) [mitochondrial membrane] | several | - | TAZ1 [YPR140W] | -
cardiolipin (1-16:1, 2-18:1, 3-16:1, 4-16:1) [mitochondrial membrane] SLIME rxn | cardiolipin (1-16:1, 2-18:1, 3-16:1, 4-16:1) [mitochondrial membrane] => 1.37386 cardiolipin backbone [mitochondrial membrane] + 0.763239 C16:1 chain [cytoplasm] + 0.282467 C18:1 chain [cytoplasm] | several | - | - | -
MLCL (2-18:1, 3-16:1, 4-16:1):PC (1-16:0, 2-16:1) acyltransferase, mitochondrial membrane (reversible) (No1) | cardiolipin (1-16:1, 2-18:1, 3-16:1, 4-16:1) [mitochondrial membrane] + 1-acylglycerophosphocholine (16:0) [mitochondrial membrane] + 8.2305e-06 prot_Q06510 [cytoplasm] => monolysocardiolipin (2-18:1, 3-16:1, 4-16:1) [mitochondrial membrane] + phosphatidylcholine (1-16:0, 2-16:1) [mitochondrial membrane] | several | - | TAZ1 [YPR140W] | -
MLCL (2-18:1, 3-16:1, 4-16:1):PC (1-16:0, 2-16:1) acyltransferase, mitochondrial membrane (No1) | monolysocardiolipin (2-18:1, 3-16:1, 4-16:1) [mitochondrial membrane] + phosphatidylcholine (1-16:0, 2-16:1) [mitochondrial membrane] + 8.2305e-06 prot_Q06510 [cytoplasm] => cardiolipin (1-16:1, 2-18:1, 3-16:1, 4-16:1) [mitochondrial membrane] + 1-acylglycerophosphocholine (16:0) [mitochondrial membrane] | several | - | TAZ1 [YPR140W] | -
MLCL (2-18:1, 3-16:1, 4-16:1):PC (1-16:1, 2-16:1) acyltransferase, mitochondrial membrane (reversible) (No1) | cardiolipin (1-16:1, 2-18:1, 3-16:1, 4-16:1) [mitochondrial membrane] + 1-acylglycerophosphocholine (16:1) [mitochondrial membrane] + 8.2305e-06 prot_Q06510 [cytoplasm] => monolysocardiolipin (2-18:1, 3-16:1, 4-16:1) [mitochondrial membrane] + phosphatidylcholine (1-16:1, 2-16:1) [mitochondrial membrane] | several | - | TAZ1 [YPR140W] | -
MLCL (2-18:1, 3-16:1, 4-16:1):PC (1-16:1, 2-16:1) acyltransferase, mitochondrial membrane (No1) | monolysocardiolipin (2-18:1, 3-16:1, 4-16:1) [mitochondrial membrane] + phosphatidylcholine (1-16:1, 2-16:1) [mitochondrial membrane] + 8.2305e-06 prot_Q06510 [cytoplasm] => cardiolipin (1-16:1, 2-18:1, 3-16:1, 4-16:1) [mitochondrial membrane] + 1-acylglycerophosphocholine (16:1) [mitochondrial membrane] | several | - | TAZ1 [YPR140W] | -
MLCL (2-18:1, 3-16:1, 4-16:1):PC (1-18:0, 2-16:1) acyltransferase, mitochondrial membrane (reversible) (No1) | cardiolipin (1-16:1, 2-18:1, 3-16:1, 4-16:1) [mitochondrial membrane] + 1-acylglycerophosphocholine (18:0) [mitochondrial membrane] + 8.2305e-06 prot_Q06510 [cytoplasm] => monolysocardiolipin (2-18:1, 3-16:1, 4-16:1) [mitochondrial membrane] + phosphatidylcholine (1-18:0, 2-16:1) [mitochondrial membrane] | several | - | TAZ1 [YPR140W] | -
MLCL (2-18:1, 3-16:1, 4-16:1):PC (1-18:0, 2-16:1) acyltransferase, mitochondrial membrane (No1) | monolysocardiolipin (2-18:1, 3-16:1, 4-16:1) [mitochondrial membrane] + phosphatidylcholine (1-18:0, 2-16:1) [mitochondrial membrane] + 8.2305e-06 prot_Q06510 [cytoplasm] => cardiolipin (1-16:1, 2-18:1, 3-16:1, 4-16:1) [mitochondrial membrane] + 1-acylglycerophosphocholine (18:0) [mitochondrial membrane] | several | - | TAZ1 [YPR140W] | -
MLCL (2-18:1, 3-16:1, 4-16:1):PC (1-18:1, 2-16:1) acyltransferase, mitochondrial membrane (reversible) (No1) | cardiolipin (1-16:1, 2-18:1, 3-16:1, 4-16:1) [mitochondrial membrane] + 1-acylglycerophosphocholine (18:1) [mitochondrial membrane] + 8.2305e-06 prot_Q06510 [cytoplasm] => monolysocardiolipin (2-18:1, 3-16:1, 4-16:1) [mitochondrial membrane] + phosphatidylcholine (1-18:1, 2-16:1) [mitochondrial membrane] | several | - | TAZ1 [YPR140W] | -
MLCL (2-18:1, 3-16:1, 4-16:1):PC (1-18:1, 2-16:1) acyltransferase, mitochondrial membrane (No1) | monolysocardiolipin (2-18:1, 3-16:1, 4-16:1) [mitochondrial membrane] + phosphatidylcholine (1-18:1, 2-16:1) [mitochondrial membrane] + 8.2305e-06 prot_Q06510 [cytoplasm] => cardiolipin (1-16:1, 2-18:1, 3-16:1, 4-16:1) [mitochondrial membrane] + 1-acylglycerophosphocholine (18:1) [mitochondrial membrane] | several | - | TAZ1 [YPR140W] | -